PEPTIDOGLYCANSYN-PWY2 in an organism or community that the file does not name
Subsystem of GCA_900637515.1 (dienerlab/2026_strain_course), a genome-scale metabolic model of an organism or community that the file does not name. It holds 14 reactions and 10 genes.

- L-Glutamate <=> D-Glutamate in the cytosol. glutamate racemase (EC 5.1.1.3), encoded by LR134375_1_245. KEGG R00260; MetaNetX MNXR100288.
- ATP + D-Glutamate + UDP-N-acetylmuramoyl-L-alanine => Phosphate + H+ + ADP + UDP-N-acetylmuramoyl-L-alanyl-D-glutamate in the cytosol. UDP-N-acetylmuramoyl-L-alanine:D-glutamate ligase(ADP-forming) (EC 6.3.2.9), encoded by LR134375_1_745. KEGG R02783; MetaNetX MNXR105038.
- ATP + meso-2,6-Diaminopimelate + UDP-N-acetylmuramoyl-L-alanyl-D-glutamate => Phosphate + H+ + ADP + UDP-N-acetylmuramoyl-L-alanyl-D-gamma-glutamyl-meso-2-6-diaminopimelate in the cytosol. UDP-N-acetylmuramoyl-L-alanyl-D-glutamate:(L)-meso-2,6-diaminoheptanedioate gamma-ligase (ADP-forming) (EC 6.3.2.13), encoded by LR134375_1_742. KEGG R02788; MetaNetX MNXR107722.
- ATP + Ala-Ala + UDP-N-acetylmuramoyl-L-alanyl-D-gamma-glutamyl-meso-2-6-diaminopimelate => Phosphate + H+ + ADP + UDP-N-acetylmuramoyl-L-alanyl-D-glutamyl-6-carboxy-L-lysyl-D-alanyl- D-alanine in the cytosol. UDP-N-acetylmuramoyl-L-alanyl-D-glutamyl-meso-2,6-diaminoheptanedioate:D-alanyl-D-alanine ligase(ADP-forming) (EC 6.3.2.10), encoded by LR134375_1_743. KEGG R04617; MetaNetX MNXR109004.
- Undecaprenylphosphate + UDP-N-acetylmuramoyl-L-alanyl-D-glutamyl-6-carboxy-L-lysyl-D-alanyl- D-alanine <=> UMP + Undecaprenyl-diphospho-N-acetylmuramoyl-L-alanyl-D-glutamyl-meso-2-6-diaminopimeloyl-D-alanyl-D-alanine in the cytosol. UDP-N-acetylmuramoyl-L-alanyl-gamma-D-glutamyl-meso-2,6-diaminopimeloyl-D-alanyl-D-alanine:undecaprenyl-phosphate phospho-N-acetylmuramoyl-pentapeptide-transferase (EC 2.7.8.13), encoded by LR134375_1_744.
- Undecaprenylphosphate + UDPMurAc(oyl-L-Ala-D-gamma-Glu-L-Lys-D-Ala-D-Ala) <=> UMP + MurAc(oyl-L-Ala-D-gamma-Glu-L-Lys-D-Ala-D-Ala)-diphospho- undecaprenol in the cytosol. UDPMurAc(oyl-L-Ala-D-gamma-Glu-L-Lys-D-Ala-D-Ala):undecaprenyl-phosphate phospho-N-acetylmuramoyl-pentapeptide-transferase (EC 2.7.8.13), encoded by LR134375_1_744.
- UDP-N-acetylglucosamine + MurAc(oyl-L-Ala-D-gamma-Glu-L-Lys-D-Ala-D-Ala)-diphospho- undecaprenol <=> UDP + Undecaprenyl-diphospho-N-acetylmuramoyl-(N-acetylglucosamine)-L-alanyl-gamma-D-glutamyl-L-lysyl-D-alanyl-D-alanine in the cytosol. UDP-N-acetyl-D-glucosamine:N-acetyl-alpha-D-muramyl(oyl-L-Ala-gamma-D-Glu-L-Lys-D-Ala-D-Ala)-diphosphoundecaprenol 4-beta-N-acetylglucosaminlytransferase (EC 2.4.1.227), encoded by LR134375_1_746. KEGG R05662, R06173; MetaNetX MNXR105036.
- UDP-N-acetylglucosamine + Undecaprenyl-diphospho-N-acetylmuramoyl-L-alanyl-D-glutamyl-meso-2-6-diaminopimeloyl-D-alanyl-D-alanine <=> UDP + Undecaprenyl-diphospho-N-acetylmuramoyl--N-acetylglucosamine-L-ala-D-glu-meso-2-6-diaminopimeloyl-D-ala-D-ala in the cytosol. UDP-N-acetyl-D-glucosamine:undecaprenyl-diphospho-N-acetylmuramoyl-L-alanyl-gamma-D-glutamyl-meso-2,6-diaminopimeloyl-D-alanyl-D-alanine 4-beta-N-acetylglucosaminlytransferase (EC 2.4.1.227), encoded by LR134375_1_746.
- Phosphoenolpyruvate + UDP-N-acetylglucosamine => Phosphate + UDP-N-acetylglucosamine enolpyruvate in the cytosol. Phosphoenolpyruvate:UDP-N-acetyl-D-glucosamine 1-carboxyvinyl-transferase (EC 2.5.1.7), encoded by LR134375_1_1372. KEGG R00660; MetaNetX MNXR105032.
- H+ + NADH + UDP-N-acetylglucosamine enolpyruvate => NAD + UDP-MurNAc in the cytosol. UDP-N-acetylmuramate:NADP+ oxidoreductase (EC 1.3.1.98), encoded by LR134375_1_471. MetaNetX MNXR108012.
- ATP + L-Alanine + UDP-MurNAc => Phosphate + H+ + ADP + UDP-N-acetylmuramoyl-L-alanine in the cytosol. UDP-N-acetylmuramate:L-alanine ligase (ADP-forming) (EC 6.3.2.8), encoded by LR134375_1_747. MetaNetX MNXR105039.
- H+ + NADPH + UDP-N-acetylglucosamine enolpyruvate => NADP + UDP-MurNAc in the cytosol. UDP-N-acetylmuramate:NADP+ oxidoreductase (EC 1.3.1.98), encoded by LR134375_1_471. MetaNetX MNXR105041.
- ATP + 2 D-Alanine => Phosphate + H+ + ADP + Ala-Ala in the cytosol. D-AlanineD-Alanine ligase (ADP-forming) (EC 6.3.2.4), encoded by LR134375_1_748. KEGG R01150; MetaNetX MNXR95678.
- ATP + Ala-Ala + UDP-N-acetylmuramoyl-L-alanyl-D-glutamyl-L-lysine => Phosphate + H+ + ADP + UDP-N-acetylmuramoyl-L-alanyl-D-glutamyl-L-lysyl-D-alanyl-D-alanine in the cytosol. UDP-N-acetylmuramoyl-L-alanyl-D-glutamyl-L-lysine:alanyl-D-alanine ligase (ADP-forming) (EC 6.3.2.10), encoded by LR134375_1_743.

Genes: LR134375_1_245, LR134375_1_1372, LR134375_1_748, LR134375_1_745, LR134375_1_742, LR134375_1_471, LR134375_1_747, LR134375_1_743, LR134375_1_746, LR134375_1_744